A KEGG organism pathway
Organism: Klebsiella pneumoniae subsp. pneumoniae KPNIH31 (Prokaryotes > Bacteria > Enterobacteria > Klebsiella)
Projected from a reference pathway through KEGG orthologs, so not all of it need apply to this organism.

Reaction sequence 1:
Step 1: Benzoate => (1R,6S)-1,6-Dihydroxycyclohexa-2,4-diene-1-carboxylate. Benzoate + NADH + H+ + Oxygen <=> (1R,6S)-1,6-Dihydroxycyclohexa-2,4-diene-1-carboxylate + NAD+ (R05621, EC 1.14.12.10). Catalysed by benzoate/toluate 1,2-dioxygenase subunit alpha: KPNIH31_13535; benzoate/toluate 1,2-dioxygenase subunit beta: KPNIH31_13530; benzoate/toluate 1,2-dioxygenase reductase component: KPNIH31_13525.
Step 2: (1R,6S)-1,6-Dihydroxycyclohexa-2,4-diene-1-carboxylate => Catechol. (1R,6S)-1,6-Dihydroxycyclohexa-2,4-diene-1-carboxylate + NAD+ <=> Catechol + NADH + CO2 + H+ (R00813, EC 1.3.1.25). Catalysed by dihydroxycyclohexadiene carboxylate dehydrogenase: benD (KPNIH31_13520).
Step 3: New starting compound: Toluate => cis-1,2-Dihydroxy-4-methylcyclohexa-3,5-diene-1-carboxylate. Toluate + Oxygen + NADH + H+ <=> cis-1,2-Dihydroxy-4-methylcyclohexa-3,5-diene-1-carboxylate + NAD+ (R05290, EC 1.14.12.-). Catalysed by benzoate/toluate 1,2-dioxygenase subunit alpha: KPNIH31_13535; benzoate/toluate 1,2-dioxygenase subunit beta: KPNIH31_13530; benzoate/toluate 1,2-dioxygenase reductase component: KPNIH31_13525.
Step 4: cis-1,2-Dihydroxy-4-methylcyclohexa-3,5-diene-1-carboxylate => 4-Methylcatechol. cis-1,2-Dihydroxy-4-methylcyclohexa-3,5-diene-1-carboxylate + NAD+ <=> 4-Methylcatechol + CO2 + NADH + H+ (R05292, EC 1.3.1.67). Catalysed by dihydroxycyclohexadiene carboxylate dehydrogenase: benD.
Step 5: New starting compound: o-Toluate => 1,2-Dihydroxy-6-methylcyclohexa-3,5-dienecarboxylate. o-Toluate + Oxygen + NADH + H+ <=> 1,2-Dihydroxy-6-methylcyclohexa-3,5-dienecarboxylate + NAD+ (R05428, EC 1.14.12.-). Catalysed by benzoate/toluate 1,2-dioxygenase subunit alpha: KPNIH31_13535; benzoate/toluate 1,2-dioxygenase subunit beta: KPNIH31_13530; benzoate/toluate 1,2-dioxygenase reductase component: KPNIH31_13525.
Step 6: 1,2-Dihydroxy-6-methylcyclohexa-3,5-dienecarboxylate => 2,3-Dihydroxytoluene. 1,2-Dihydroxy-6-methylcyclohexa-3,5-dienecarboxylate + NAD+ <=> 2,3-Dihydroxytoluene + NADH + CO2 + H+ (R05314, EC 1.3.1.68). Catalysed by dihydroxycyclohexadiene carboxylate dehydrogenase: benD.
Step 7: New starting compound: m-Methylbenzoate => 1,6-Dihydroxy-5-methylcyclohexa-2,4-dienecarboxylate. m-Methylbenzoate + NADH + Oxygen + H+ <=> 1,6-Dihydroxy-5-methylcyclohexa-2,4-dienecarboxylate + NAD+ (R05665, EC 1.14.12.-). Catalysed by benzoate/toluate 1,2-dioxygenase subunit alpha: KPNIH31_13535; benzoate/toluate 1,2-dioxygenase subunit beta: KPNIH31_13530; benzoate/toluate 1,2-dioxygenase reductase component: KPNIH31_13525.
Step 8: 1,6-Dihydroxy-5-methylcyclohexa-2,4-dienecarboxylate => 2,3-Dihydroxytoluene. 1,6-Dihydroxy-5-methylcyclohexa-2,4-dienecarboxylate + NAD+ <=> 2,3-Dihydroxytoluene + CO2 + NADH + H+ (R05309, EC 1.3.1.-). Catalysed by dihydroxycyclohexadiene carboxylate dehydrogenase: benD.

Reaction sequence 2 (genes listed for only part of it):
Step 1: trans-Cinnamate => cis-3-(3-Carboxyethenyl)-3,5-cyclohexadiene-1,2-diol. trans-Cinnamate + Oxygen + NADH + H+ <=> cis-3-(3-Carboxyethenyl)-3,5-cyclohexadiene-1,2-diol + NAD+ (R06783, EC 1.14.12.19). Catalysed by 3-phenylpropionate/trans-cinnamate dioxygenase ferredoxin reductase component: KPNIH31_21580.
Step 2: cis-3-(3-Carboxyethenyl)-3,5-cyclohexadiene-1,2-diol => trans-2,3-Dihydroxycinnamate. Reaction R06785. No gene is listed for this step.
Step 3: From the substrate of step 1: trans-Cinnamate => trans-3-Hydroxycinnamate. Reaction R06781. No gene is listed for this step.
Step 4: trans-3-Hydroxycinnamate => trans-2,3-Dihydroxycinnamate. trans-3-Hydroxycinnamate + Oxygen + NADH + H+ <=> trans-2,3-Dihydroxycinnamate + H2O + NAD+ (R06787, EC 1.14.13.127). Catalysed by 3-(3-hydroxy-phenyl)propionate hydroxylase: mhpA (KPNIH31_14660).
Step 5: trans-2,3-Dihydroxycinnamate => 2-Hydroxy-6-ketononatrienedioate. trans-2,3-Dihydroxycinnamate + Oxygen <=> 2-Hydroxy-6-ketononatrienedioate (R06788, EC 1.13.11.16). Catalysed by 2,3-dihydroxyphenylpropionate 1,2-dioxygenase: mhpB (KPNIH31_14655).
Step 6: 2-Hydroxy-6-ketononatrienedioate => 2-Hydroxy-2,4-pentadienoate. 2-Hydroxy-6-ketononatrienedioate + H2O <=> 2-Hydroxy-2,4-pentadienoate + Fumarate (R06789, EC 3.7.1.14). Catalysed by 2-hydroxy-6-oxonona-2,4-dienedioate hydrolase: KPNIH31_14650.
Step 7: 2-Hydroxy-2,4-pentadienoate => 4-Hydroxy-2-oxopentanoate. 2-Hydroxy-2,4-pentadienoate + H2O <=> 4-Hydroxy-2-oxopentanoate (R02601, EC 4.2.1.80). Catalysed by 2-keto-4-pentenoate hydratase: KPNIH31_14645.
Step 8: 4-Hydroxy-2-oxopentanoate => Acetaldehyde. Acetaldehyde + Pyruvate <=> 4-Hydroxy-2-oxopentanoate (R00750, EC 4.1.3.39). Catalysed by 4-hydroxy 2-oxovalerate aldolase: KPNIH31_14635.
Step 9: Acetaldehyde => Acetyl-CoA. Acetaldehyde + CoA + NAD+ <=> Acetyl-CoA + NADH + H+ (R00228, EC 1.2.1.10). Catalysed by acetaldehyde dehydrogenase / alcohol dehydrogenase: KPNIH31_15425; acetaldehyde dehydrogenase: KPNIH31_14640.

Reaction sequence 3:
Step 1: 3,4-Dihydroxyphenylacetate => 2-Hydroxy-5-carboxymethylmuconate semialdehyde. 3,4-Dihydroxyphenylacetate + Oxygen <=> 2-Hydroxy-5-carboxymethylmuconate semialdehyde (R03303, EC 1.13.11.15). Catalysed by 3,4-dihydroxyphenylacetate 2,3-dioxygenase: KPNIH31_04660.
Step 2: 2-Hydroxy-5-carboxymethylmuconate semialdehyde => 5-Carboxymethyl-2-hydroxymuconate. 2-Hydroxy-5-carboxymethylmuconate semialdehyde + NAD+ + H2O <=> 5-Carboxymethyl-2-hydroxymuconate + NADH + H+ (R04418, EC 1.2.1.60). Catalysed by 5-carboxymethyl-2-hydroxymuconic-semialdehyde dehydrogenase: KPNIH31_04655.
Step 3: 5-Carboxymethyl-2-hydroxymuconate <=> 5-Carboxy-2-oxohept-3-enedioate (R04379, EC 5.3.3.10). Catalysed by 5-carboxymethyl-2-hydroxymuconate isomerase: KPNIH31_04665.
Step 4: 5-Carboxy-2-oxohept-3-enedioate => 2-Hydroxyhepta-2,4-dienedioate. 5-Carboxy-2-oxohept-3-enedioate <=> 2-Hydroxyhepta-2,4-dienedioate + CO2 (R04380, EC 4.1.1.68). Catalysed by 5-oxopent-3-ene-1,2,5-tricarboxylate decarboxylase / 2-hydroxyhepta-2,4-diene-1,7-dioate isomerase: KPNIH31_04645, KPNIH31_04650.
Step 5: 2-Hydroxyhepta-2,4-dienedioate => 2-Oxohept-3-enedioate. 2-Oxohept-3-enedioate <=> 2-Hydroxyhepta-2,4-dienedioate (R04134, EC 5.3.3.-). Catalysed by 5-oxopent-3-ene-1,2,5-tricarboxylate decarboxylase / 2-hydroxyhepta-2,4-diene-1,7-dioate isomerase: KPNIH31_04645, KPNIH31_04650.

Reaction sequence 4:
Step 1: Catechol => cis,cis-Muconate. Catechol + Oxygen <=> cis,cis-Muconate (R00817, EC 1.13.11.1). Catalysed by catechol 1,2-dioxygenase: KPNIH31_13540.
Step 2: cis,cis-Muconate <=> (S)-5-Oxo-2,5-dihydrofuran-2-acetate (R06989, EC 5.5.1.1). Catalysed by muconate cycloisomerase: KPNIH31_13550.
Step 3: (S)-5-Oxo-2,5-dihydrofuran-2-acetate <=> 2-Oxo-2,3-dihydrofuran-5-acetate (R06990, EC 5.3.3.4). Catalysed by muconolactone D-isomerase: KPNIH31_13545.
Step 4: 2-Oxo-2,3-dihydrofuran-5-acetate => 3-Oxoadipate. 2-Oxo-2,3-dihydrofuran-5-acetate + H2O <=> 3-Oxoadipate (R02991, EC 3.1.1.24). Catalysed by 3-oxoadipate enol-lactonase: KPNIH31_11795.

Reaction sequence 5 (genes listed for only part of it):
Step 1: p-Xylene => 4-Methylbenzyl alcohol. Reaction R05288. No gene is listed for this step.
Step 2: 4-Methylbenzyl alcohol => p-Tolualdehyde. 4-Methylbenzyl alcohol + NAD+ <=> p-Tolualdehyde + NADH + H+ (R05282, EC 1.1.1.90). Catalysed by aryl-alcohol dehydrogenase: KPNIH31_13930.
Step 3: p-Tolualdehyde => Toluate. p-Tolualdehyde + NADP+ + H2O <=> Toluate + NADPH + H+ (R05289, EC 1.2.1.28). Catalysed by benzaldehyde dehydrogenase (NAD): KPNIH31_13785.
Step 4: New starting compound: o-Xylene => 2-Methylbenzyl alcohol. Reaction R05442. No gene is listed for this step.
Step 5: 2-Methylbenzyl alcohol => 2-Methylbenzaldehyde. 2-Methylbenzyl alcohol + NAD+ <=> 2-Methylbenzaldehyde + NADH + H+ (R05348, EC 1.1.1.90). Catalysed by aryl-alcohol dehydrogenase: KPNIH31_13930.
Step 6: 2-Methylbenzaldehyde => o-Toluate. 2-Methylbenzaldehyde + NADP+ + H2O <=> o-Toluate + NADPH + H+ (R05663, EC 1.2.1.28). Catalysed by benzaldehyde dehydrogenase (NAD): KPNIH31_13785.
Step 7: New starting compound: m-Xylene => 3-Methylbenzyl alcohol. Reaction R05443. No gene is listed for this step.
Step 8: 3-Methylbenzyl alcohol => 3-Methylbenzaldehyde. 3-Methylbenzyl alcohol + NAD+ <=> 3-Methylbenzaldehyde + NADH + H+ (R05347, EC 1.1.1.90). Catalysed by aryl-alcohol dehydrogenase: KPNIH31_13930.
Step 9: 3-Methylbenzaldehyde => m-Methylbenzoate. 3-Methylbenzaldehyde + NADP+ + H2O <=> m-Methylbenzoate + NADPH + H+ (R05664, EC 1.2.1.28). Catalysed by benzaldehyde dehydrogenase (NAD): KPNIH31_13785.

Reaction sequence 6 (genes listed for only part of it):
Step 1: Toluene => Benzyl alcohol. Reaction R02550. No gene is listed for this step.
Step 2: Benzyl alcohol => Benzaldehyde. Benzyl alcohol + NAD+ <=> Benzaldehyde + NADH + H+ (R01763, EC 1.1.1.90). Catalysed by aryl-alcohol dehydrogenase: KPNIH31_13930.
Step 3: Benzaldehyde => Benzoate. Benzaldehyde + NAD+ + H2O <=> Benzoate + NADH + H+ (R01419, EC 1.2.1.28). Catalysed by benzaldehyde dehydrogenase (NAD): KPNIH31_13785.

Further reactions:
- 2-Hydroxymuconate <=> gamma-Oxalocrotonate (R03966, EC 5.3.2.6). Catalysed by 4-oxalocrotonate tautomerase: KPNIH31_13650.
- 2-Hydroxy-5-methyl-cis,cis-muconate <=> 2-Oxo-5-methyl-cis-muconate (R05389, EC 5.3.2.6). Catalysed by 4-oxalocrotonate tautomerase: KPNIH31_13650.
- Succinate + 2-Hydroxy-2,4-pentadienoate => 2-Hydroxy-6-oxonona-2,4-diene-1,9-dioate. 2-Hydroxy-2,4-pentadienoate + Succinate <=> 2-Hydroxy-6-oxonona-2,4-diene-1,9-dioate + H2O (R02603, EC 3.7.1.14). Catalysed by 2-hydroxy-6-oxonona-2,4-dienedioate hydrolase: KPNIH31_14650.
- 4-Methylcatechol => 3-Methyl-cis,cis-hexadienedioate. 4-Methylcatechol + Oxygen <=> 3-Methyl-cis,cis-hexadienedioate (R05299, EC 1.13.11.1). Catalysed by catechol 1,2-dioxygenase: KPNIH31_13540.
- 3-Methyl-cis,cis-hexadienedioate <=> 3-Methylmuconolactone (R09229, EC 5.5.1.1). Catalysed by muconate cycloisomerase: KPNIH31_13550.
- Toluate => cis-1,2-Dihydroxy-4-methylcyclohexa-3,5-diene-1-carboxylate. Toluate + Oxygen + NADPH + H+ <=> cis-1,2-Dihydroxy-4-methylcyclohexa-3,5-diene-1-carboxylate + NADP+ (R05291, EC 1.14.12.-). Catalysed by benzoate/toluate 1,2-dioxygenase subunit alpha: KPNIH31_13535; benzoate/toluate 1,2-dioxygenase subunit beta: KPNIH31_13530; benzoate/toluate 1,2-dioxygenase reductase component: KPNIH31_13525.
- cis-1,2-Dihydroxy-4-methylcyclohexa-3,5-diene-1-carboxylate => 4-Methylcatechol. cis-1,2-Dihydroxy-4-methylcyclohexa-3,5-diene-1-carboxylate + NADP+ <=> 4-Methylcatechol + CO2 + NADPH + H+ (R05293, EC 1.3.1.67). Catalysed by dihydroxycyclohexadiene carboxylate dehydrogenase: benD.
- 3,4-Dihydroxybenzoate => 3-Carboxy-cis,cis-muconate. 3,4-Dihydroxybenzoate + Oxygen <=> 3-Carboxy-cis,cis-muconate (R01631, EC 1.13.11.3). Catalysed by protocatechuate 3,4-dioxygenase, alpha subunit: KPNIH31_13950; protocatechuate 3,4-dioxygenase, beta subunit: KPNIH31_13945.
- 3-Carboxy-cis,cis-muconate => 2-Carboxy-2,5-dihydro-5-oxofuran-2-acetate. 2-Carboxy-2,5-dihydro-5-oxofuran-2-acetate <=> 3-Carboxy-cis,cis-muconate (R03307, EC 5.5.1.2). Catalysed by 3-carboxy-cis,cis-muconate cycloisomerase: KPNIH31_11790.
- 2-Carboxy-2,5-dihydro-5-oxofuran-2-acetate => 2-Oxo-2,3-dihydrofuran-5-acetate. 2-Carboxy-2,5-dihydro-5-oxofuran-2-acetate <=> 2-Oxo-2,3-dihydrofuran-5-acetate + CO2 (R03470, EC 4.1.1.44). Catalysed by 4-carboxymuconolactone decarboxylase: KPNIH31_00470, KPNIH31_11800, KPNIH31_12390, KPNIH31_21305.
- 4-Hydroxybenzoate => 3,4-Dihydroxybenzoate. 4-Hydroxybenzoate + Oxygen + NADPH + H+ <=> 3,4-Dihydroxybenzoate + NADP+ + H2O (R01298, EC 1.14.13.2). Catalysed by p-hydroxybenzoate 3-monooxygenase: KPNIH31_04455.
- Benzoate => (1R,6S)-1,6-Dihydroxycyclohexa-2,4-diene-1-carboxylate. Benzoate + NADPH + H+ + Oxygen <=> (1R,6S)-1,6-Dihydroxycyclohexa-2,4-diene-1-carboxylate + NADP+ (R05622, EC 1.14.12.10). Catalysed by benzoate/toluate 1,2-dioxygenase subunit alpha: KPNIH31_13535; benzoate/toluate 1,2-dioxygenase subunit beta: KPNIH31_13530; benzoate/toluate 1,2-dioxygenase reductase component: KPNIH31_13525.
- 3-Hydroxybenzaldehyde => 3-Hydroxybenzoate. 3-Hydroxybenzaldehyde + NAD+ + H2O <=> 3-Hydroxybenzoate + NADH + H+ (R07667, EC 1.2.1.28). Catalysed by benzaldehyde dehydrogenase (NAD): KPNIH31_13785.
- Phenol => 4-Hydroxybenzoate. 4-Hydroxybenzoate <=> Phenol + CO2 (R01238, EC 4.1.1.61). Catalysed by vanillate/4-hydroxybenzoate decarboxylase subunit C: KPNIH31_20185; flavin prenyltransferase: KPNIH31_17970, KPNIH31_20190; vanillate/4-hydroxybenzoate decarboxylase subunit D: KPNIH31_20180.
- 4-Hydroxyphenylacetate => 3,4-Dihydroxyphenylacetate. 4-Hydroxyphenylacetate + Oxygen + NADH + H+ <=> 3,4-Dihydroxyphenylacetate + NAD+ + H2O (R02698, EC 1.14.14.9). Catalysed by 4-hydroxyphenylacetate 3-monooxygenase: KPNIH31_04690; flavin reductase (NADH): hpaC (KPNIH31_04695).
- 3-(3-Hydroxyphenyl)propanoic acid => 3-(2,3-Dihydroxyphenyl)propanoate. 3-(3-Hydroxyphenyl)propanoic acid + Oxygen + NADH + H+ <=> 3-(2,3-Dihydroxyphenyl)propanoate + H2O + NAD+ (R06786, EC 1.14.13.127). Catalysed by 3-(3-hydroxy-phenyl)propionate hydroxylase: mhpA.
- 3-(2,3-Dihydroxyphenyl)propanoate => 2-Hydroxy-6-oxonona-2,4-diene-1,9-dioate. 3-(2,3-Dihydroxyphenyl)propanoate + Oxygen <=> 2-Hydroxy-6-oxonona-2,4-diene-1,9-dioate (R04376, EC 1.13.11.16). Catalysed by 2,3-dihydroxyphenylpropionate 1,2-dioxygenase: mhpB.
- Phenylpropanoate => cis-3-(Carboxy-ethyl)-3,5-cyclo-hexadiene-1,2-diol. Phenylpropanoate + Oxygen + NADH + H+ <=> cis-3-(Carboxy-ethyl)-3,5-cyclo-hexadiene-1,2-diol + NAD+ (R06782, EC 1.14.12.19). Catalysed by 3-phenylpropionate/trans-cinnamate dioxygenase ferredoxin reductase component: KPNIH31_21580.
- 1-Hydroxymethylnaphthalene => 1-Naphthaldehyde. 1-Hydroxymethylnaphthalene + NAD+ <=> 1-Naphthaldehyde + NADH + H+ (R06917, EC 1.1.1.1). Catalysed by S-(hydroxymethyl)glutathione dehydrogenase / alcohol dehydrogenase: KPNIH31_13965; acetaldehyde dehydrogenase / alcohol dehydrogenase: KPNIH31_15425; alcohol dehydrogenase, propanol-preferring: adhP (KPNIH31_13440); alcohol dehydrogenase: KPNIH31_00310.
- (2-Naphthyl)methanol => 2-Naphthaldehyde. (2-Naphthyl)methanol + NAD+ <=> 2-Naphthaldehyde + NADH + H+ (R06927, EC 1.1.1.1). Catalysed by S-(hydroxymethyl)glutathione dehydrogenase / alcohol dehydrogenase: KPNIH31_13965; acetaldehyde dehydrogenase / alcohol dehydrogenase: KPNIH31_15425; alcohol dehydrogenase, propanol-preferring: adhP; alcohol dehydrogenase: KPNIH31_00310.
- 2-Fluorobenzoate => 6-Fluorocyclohexadiene-cis,cis-1,2-diol-1-carboxylate. 2-Fluorobenzoate + NADH + H+ + Oxygen <=> 6-Fluorocyclohexadiene-cis,cis-1,2-diol-1-carboxylate + NAD+ (R08101, EC 1.14.12.10). Catalysed by benzoate/toluate 1,2-dioxygenase subunit alpha: KPNIH31_13535; benzoate/toluate 1,2-dioxygenase subunit beta: KPNIH31_13530; benzoate/toluate 1,2-dioxygenase reductase component: KPNIH31_13525.
- 3-Fluorobenzoate => 5-Fluorocyclohexadiene-cis,cis-1,2-diol-1-carboxylate. 3-Fluorobenzoate + NADH + H+ + Oxygen <=> 5-Fluorocyclohexadiene-cis,cis-1,2-diol-1-carboxylate + NAD+ (R08109, EC 1.14.12.10). Catalysed by benzoate/toluate 1,2-dioxygenase subunit alpha: KPNIH31_13535; benzoate/toluate 1,2-dioxygenase subunit beta: KPNIH31_13530; benzoate/toluate 1,2-dioxygenase reductase component: KPNIH31_13525.
- 5-Fluorocyclohexadiene-cis,cis-1,2-diol-1-carboxylate => 4-Fluorocatechol. 5-Fluorocyclohexadiene-cis,cis-1,2-diol-1-carboxylate + NAD+ <=> 4-Fluorocatechol + NADH + CO2 + H+ (R08112, EC 1.3.1.25). Catalysed by dihydroxycyclohexadiene carboxylate dehydrogenase: benD.
- 4-Fluorobenzoate => 4-Fluorocyclohexadiene-cis,cis-1,2-diol-1-carboxylate. 4-Fluorobenzoate + NADH + H+ + Oxygen <=> 4-Fluorocyclohexadiene-cis,cis-1,2-diol-1-carboxylate + NAD+ (R08110, EC 1.14.12.10). Catalysed by benzoate/toluate 1,2-dioxygenase subunit alpha: KPNIH31_13535; benzoate/toluate 1,2-dioxygenase subunit beta: KPNIH31_13530; benzoate/toluate 1,2-dioxygenase reductase component: KPNIH31_13525.
- 4-Fluorocyclohexadiene-cis,cis-1,2-diol-1-carboxylate => 4-Fluorocatechol. 4-Fluorocyclohexadiene-cis,cis-1,2-diol-1-carboxylate + NAD+ <=> 4-Fluorocatechol + NADH + CO2 + H+ (R08113, EC 1.3.1.25). Catalysed by dihydroxycyclohexadiene carboxylate dehydrogenase: benD.

This pathway is Degradation of aromatic compounds - Klebsiella pneumoniae subsp. pneumoniae KPNIH31.
KEGG pathway kpy01220
Class: Pathway map

Microorganisms are known to be capable of degrading diverse chemical substances including man-made chemicals in the environment that are mostly aromatic compounds. This diagram illustrates combination patterns of reaction modules for biodegradation of aromatic compounds, consisting of three main types of ring dihydroxylation modules, followed by meta- or ortho-cleavage modules, together with an optional preprocessing module for converting methyl group to carboxyl group on the aromatic ring.

Modules complete in this genome:
- Homoprotocatechuate degradation, homoprotocatechuate => 2-oxohept-3-enedioate (M00533)
- Trans-cinnamate degradation, trans-cinnamate => acetyl-CoA (M00545)
- Benzoate degradation, benzoate => catechol / methylbenzoate => methylcatechol (M00551)
- Catechol ortho-cleavage, catechol => 3-oxoadipate (M00568)
